Thiamine metabolism in Wolbachia endosymbiont of Drosophila melanogaster
Subsystem of KBase model GCF_000008025.1, a genome-scale metabolic model of Wolbachia endosymbiont of Drosophila melanogaster. It holds 4 reactions and 3 genes.
The model file names no subsystems; reactions are grouped by the subsystem or pathway that their identifiers have in BiGG, VMH, KEGG or MetaCyc, so a group may be only a fragment of its pathway.

1. ATP:thiamine diphosphotransferase, EC 2.7.6.2
   ATP + Thiamin <=> AMP + TPP + H+  (cytosol)
   Genes: WD_RS02130

2. Thiamin hydrolase, EC 3.5.99.2
   H2O + Thiamin <=> H+ + Toxopyrimidine + 4-Methyl-5--2-hydroxyethyl-thiazole  (cytosol)
   Genes: WD_RS00635 and WD_RS00630

3. ATP:4-methyl-5-(2-hydroxyethyl)-thiazole 2-phosphotransferase, EC 2.7.1.50
   ADP + H+ + 4-Methyl-5--2-phosphoethyl-thiazole => ATP + 4-Methyl-5--2-hydroxyethyl-thiazole  (cytosol)

4. 1-Deoxy-D-xylulose-5-phosphate pyruvate-lyase (carboxylating), EC 2.2.1.7
   Pyruvate + H+ + Glyceraldehyde3-phosphate => CO2 + 1-deoxy-D-xylulose5-phosphate  (cytosol)